# Nucleotide metabolism - Methanobrevibacter ruminantium
KEGG pathway mru01232
Organism: Methanobrevibacter ruminantium (Prokaryotes > Archaea > Methanobacteriota > Methanobrevibacter)
Projected from a reference pathway through KEGG orthologs, so not all of it need apply to this organism.
Class: Pathway map

## Pyrimidine ribonucleotide biosynthesis, UMP => UDP/UTP,CDP/CTP (module M00052, complete in this genome)
(1) UMP <=> UDP. ATP + UMP <=> ADP + UDP (R00158, EC 2.7.4.22). Catalysed by uridylate kinase: pyrH (mru_0722).
(2) UDP <=> UTP. ATP + UDP <=> ADP + UTP (R00156, EC 2.7.4.6). Catalysed by nucleoside-diphosphate kinase: ndk (mru_1487).
(3) UTP => CTP. ATP + UTP + Ammonia <=> ADP + Orthophosphate + CTP (R00571, EC 6.3.4.2). Catalysed by CTP synthase: pyrG (mru_1237). Alternatively: ATP + UTP + L-Glutamine + H2O <=> ADP + Orthophosphate + CTP + L-Glutamate (R00573, EC 6.3.4.2). Catalysed by CTP synthase: pyrG.
(4) CTP <=> CDP. ATP + CDP <=> ADP + CTP (R00570, EC 2.7.4.6). Catalysed by nucleoside-diphosphate kinase: ndk.

## Adenine ribonucleotide biosynthesis, IMP => ADP,ATP (module M00049, complete in this genome)
(1) IMP => N6-(1,2-Dicarboxyethyl)-AMP. GTP + IMP + L-Aspartate <=> GDP + Orthophosphate + N6-(1,2-Dicarboxyethyl)-AMP (R01135, EC 6.3.4.4). Catalysed by adenylosuccinate synthase: purA (mru_0946).
(2) N6-(1,2-Dicarboxyethyl)-AMP => AMP. N6-(1,2-Dicarboxyethyl)-AMP <=> Fumarate + AMP (R01083, EC 4.3.2.2). Catalysed by adenylosuccinate lyase: purB (mru_0229).
(3) AMP <=> ADP. ATP + AMP <=> 2 ADP (R00127, EC 2.7.4.3). Catalysed by adenylate kinase: adk (mru_0876); adenylate kinase: mru_0393.
(4) ADP <=> ATP. ATP + NDP <=> ADP + Nucleoside triphosphate (R00331, EC 2.7.4.6). Catalysed by nucleoside-diphosphate kinase: ndk.

## Pyrimidine deoxyribonucleotide biosynthesis, UDP => dTTP (module M00938, partly present)
(1) UDP <=> dUDP. Reaction R02018. No gene is listed for this step.
(2) dUDP <=> dUTP. ATP + dUDP <=> ADP + dUTP (R02331, EC 2.7.4.6). Catalysed by nucleoside-diphosphate kinase: ndk.
(3) dUTP => dUMP. dUTP + H2O <=> dUMP + Diphosphate (R02100, EC 3.6.1.23). Catalysed by dUTP diphosphatase: dut (mru_1048).
(4) dUMP => dTMP. dUMP + 5,10-Methylenetetrahydrofolate <=> Dihydrofolate + dTMP (R02101, EC 2.1.1.45). Catalysed by thymidylate synthase: thyA (mru_2105).
(5) dTMP => dTDP. ATP + dTMP <=> ADP + dTDP (R02094, EC 2.7.4.9). Catalysed by dTMP kinase: tmk1 (mru_0586), tmk2 (mru_1226).
(6) dTDP <=> dTTP. ATP + dTDP <=> ADP + dTTP (R02093, EC 2.7.4.6). Catalysed by nucleoside-diphosphate kinase: ndk.

## Guanine ribonucleotide biosynthesis, IMP => GDP,GTP (module M00050, partly present)
(1) IMP => Xanthosine 5'-phosphate. IMP + NAD+ + H2O <=> Xanthosine 5'-phosphate + NADH + H+ (R01130, EC 1.1.1.205). Catalysed by IMP dehydrogenase: guaB (mru_1208).
(2) Xanthosine 5'-phosphate => GMP. ATP + Xanthosine 5'-phosphate + Ammonia <=> AMP + Diphosphate + GMP (R01230, EC 6.3.5.2). Catalysed by GMP synthase (glutamine-hydrolysing): guaAb (mru_1420), guaA (mru_1422). Alternatively: ATP + Xanthosine 5'-phosphate + L-Glutamine + H2O <=> AMP + Diphosphate + GMP + L-Glutamate (R01231, EC 6.3.5.2). Catalysed by GMP synthase (glutamine-hydrolysing): guaAb, guaA.
(3) GMP <=> GDP. Reaction R00332. No gene is listed for this step.
(4) GDP <=> GTP. ATP + GDP <=> ADP + GTP (R00330, EC 2.7.4.6). Catalysed by nucleoside-diphosphate kinase: ndk.

## Deoxyribonucleotide biosynthesis, ADP/GDP/CDP/UDP => dATP/dGTP/dCTP/dUTP (module M00053, partly present)
(1) ADP => dADP. Reaction R02017. No gene is listed for this step.
(2) dADP <=> dATP. ATP + dADP <=> ADP + dATP (R01137, EC 2.7.4.6). Catalysed by nucleoside-diphosphate kinase: ndk.
(3) New starting compound: GDP => dGDP. Reaction R02019. No gene is listed for this step.
(4) dGDP <=> dGTP. ATP + dGDP <=> ADP + dGTP (R01857, EC 2.7.4.6). Catalysed by nucleoside-diphosphate kinase: ndk.
(5) New starting compound: CDP => dCDP. Reaction R02024. No gene is listed for this step.
(6) dCDP <=> dCTP. ATP + dCDP <=> ADP + dCTP (R02326, EC 2.7.4.6). Catalysed by nucleoside-diphosphate kinase: ndk.
(7) New starting compound: UDP <=> dUDP. Reaction R02018. No gene is listed for this step.
(8) dUDP <=> dUTP. Reaction R02331 (ndk), as in step 2 of module M00938.

## Further reactions
* IMP => Inosine. IMP + H2O <=> Inosine + Orthophosphate (R01126, EC 3.1.3.5). Catalysed by 5'/3'-nucleotidase: surE2 (mru_0420), surE1 (mru_2104).
* AMP => Adenosine. AMP + H2O <=> Adenosine + Orthophosphate (R00183, EC 3.1.3.5). Catalysed by 5'/3'-nucleotidase: surE2, surE1.
* GMP => Guanosine. GMP + H2O <=> Guanosine + Orthophosphate (R01227, EC 3.1.3.5). Catalysed by 5'/3'-nucleotidase: surE2, surE1.
* Adenine <=> AMP. AMP + Diphosphate <=> Adenine + 5-Phospho-alpha-D-ribose 1-diphosphate (R00190, EC 2.4.2.7). Catalysed by adenine phosphoribosyltransferase: apt (mru_0165).
* Adenine => Hypoxanthine. Adenine + H2O <=> Hypoxanthine + Ammonia (R01244, EC 3.5.4.2). Catalysed by adenine deaminase: ade (mru_1736).
* dGMP => Deoxyguanosine. dGMP + H2O <=> Deoxyguanosine + Orthophosphate (R01968, EC 3.1.3.5). Catalysed by 5'/3'-nucleotidase: surE2, surE1.
* Cytosine => Uracil. Cytosine + H2O <=> Uracil + Ammonia (R00974, EC 3.5.4.1). Catalysed by cytosine/creatinine deaminase: mru_2199.
* Uracil => UMP. UMP + Diphosphate <=> Uracil + 5-Phospho-alpha-D-ribose 1-diphosphate (R00966, EC 2.4.2.9). Catalysed by uracil phosphoribosyltransferase: upp (mru_1372).
* UMP => Uridine. UMP + H2O <=> Uridine + Orthophosphate (R00963, EC 3.1.3.5). Catalysed by 5'/3'-nucleotidase: surE2, surE1.
* CMP => Cytidine. CMP + H2O <=> Cytidine + Orthophosphate (R00511, EC 3.1.3.5). Catalysed by 5'/3'-nucleotidase: surE2, surE1.
* Cytidine => CMP. ATP + Cytidine <=> ADP + CMP (R00513, EC 2.7.1.213). Catalysed by nucleoside kinase: mru_0246.
* CMP <=> CDP. ATP + CMP <=> ADP + CDP (R00512, EC 2.7.4.25). Catalysed by CMP/dCMP kinase: cmk (mru_0879).
* dCMP => dUMP. dCMP + H2O <=> dUMP + Ammonia (R01663, EC 3.5.4.12). Catalysed by dCMP deaminase: mru_1286.
* dUMP => dUDP. ATP + dUMP <=> ADP + dUDP (R02098, EC 2.7.4.9). Catalysed by dTMP kinase: tmk1, tmk2.
* dUMP => Deoxyuridine. dUMP + H2O <=> Deoxyuridine + Orthophosphate (R02102, EC 3.1.3.5). Catalysed by 5'/3'-nucleotidase: surE2, surE1.
* dCMP => Deoxycytidine. dCMP + H2O <=> Deoxycytidine + Orthophosphate (R01664, EC 3.1.3.5). Catalysed by 5'/3'-nucleotidase: surE2, surE1.
* dCMP <=> dCDP. ATP + dCMP <=> ADP + dCDP (R01665, EC 2.7.4.25). Catalysed by CMP/dCMP kinase: cmk.
* dCTP => dUTP. dCTP + H2O <=> dUTP + Ammonia (R02325, EC 3.5.4.13). Catalysed by dCTP deaminase: dcd (mru_0652).
* dTMP => Thymidine. dTMP + H2O <=> Thymidine + Orthophosphate (R01569, EC 3.1.3.5). Catalysed by 5'/3'-nucleotidase: surE2, surE1.
* Inosine <=> IMP. ATP + Inosine <=> ADP + IMP (R01131, EC 2.7.1.73). Catalysed by nucleoside kinase: mru_0246.
* Xanthosine 5'-phosphate => Xanthosine. Xanthosine 5'-phosphate + H2O <=> Xanthosine + Orthophosphate (R02719, EC 3.1.3.5). Catalysed by 5'/3'-nucleotidase: surE2, surE1.
* ATP => dATP. ATP + Formate <=> dATP + CO2 + H2O (R11634, EC 1.1.98.6). Catalysed by ribonucleoside-triphosphate reductase (formate): nrdD (mru_0241).
* GTP => dGTP. GTP + Formate <=> dGTP + CO2 + H2O (R11633, EC 1.1.98.6). Catalysed by ribonucleoside-triphosphate reductase (formate): nrdD.
* UTP => dUTP. UTP + Formate <=> dUTP + CO2 + H2O (R11635, EC 1.1.98.6). Catalysed by ribonucleoside-triphosphate reductase (formate): nrdD.
* CTP => dCTP. CTP + Formate <=> dCTP + CO2 + H2O (R11636, EC 1.1.98.6). Catalysed by ribonucleoside-triphosphate reductase (formate): nrdD.
* Guanosine <=> GMP. ATP + Guanosine <=> ADP + GMP (R01228, EC 2.7.1.73). Catalysed by nucleoside kinase: mru_0246.
* XTP => Xanthosine 5'-phosphate. XTP + H2O <=> Xanthosine 5'-phosphate + Diphosphate (R02720, EC 3.6.1.66). Catalysed by XTP/dITP diphosphohydrolase: mru_2099.
* dIDP <=> dITP. ATP + dIDP <=> ADP + dITP (R03530, EC 2.7.4.6). Catalysed by nucleoside-diphosphate kinase: ndk.
* dITP => 2'-Deoxyinosine 5'-phosphate. dITP + H2O <=> 2'-Deoxyinosine 5'-phosphate + Diphosphate (R03531, EC 3.6.1.66). Catalysed by XTP/dITP diphosphohydrolase: mru_2099.
* 2'-Deoxyinosine 5'-phosphate => Deoxyinosine. 2'-Deoxyinosine 5'-phosphate + H2O <=> Deoxyinosine + Orthophosphate (R12958, EC 3.1.3.5). Catalysed by 5'/3'-nucleotidase: surE2, surE1.
* IDP <=> ITP. ATP + IDP <=> ADP + ITP (R00722, EC 2.7.4.6). Catalysed by nucleoside-diphosphate kinase: ndk.
* dAMP <=> dADP. ATP + dAMP <=> ADP + dADP (R01547, EC 2.7.4.3). Catalysed by adenylate kinase: adk; adenylate kinase: mru_0393.
* dAMP => Deoxyadenosine. dAMP + H2O <=> Deoxyadenosine + Orthophosphate (R02088, EC 3.1.3.5). Catalysed by 5'/3'-nucleotidase: surE2, surE1.

## Modules complete in this genome
* Adenine ribonucleotide biosynthesis, IMP => ADP,ATP (M00049)
* Pyrimidine ribonucleotide biosynthesis, UMP => UDP/UTP,CDP/CTP (M00052)
